One subsystem of Mus musculus (BaloniLab/iMiceBrain), a genome-scale metabolic model of Mus musculus: 331 reactions and 51 genes (part 2 of 2).

reaction | equation | compartment | EC | gene rule | PMID
Thymd transport | Thymidine [cytoplasm] ⇌ Thymidine [mitochondrion] | several | - | Slc29a1 | -
Valine reversible mitochondrial transport | L-Valine [cytoplasm] ⇌ L-Valine [mitochondrion] | several | - | - | -
Lipid, flip-flop intracellular transport | 5Beta-Cholestane-3Alpha,7Alpha-Diol [cytoplasm] ⇌ 5Beta-Cholestane-3Alpha,7Alpha-Diol [mitochondrion] | several | - | - | -
Lipid, flip-flop intracellular transport | 5Beta-Cholestane-3Alpha,7Alpha,12Alpha-Triol [cytoplasm] ⇌ 5Beta-Cholestane-3Alpha,7Alpha,12Alpha-Triol [mitochondrion] | several | - | - | -
Mitochondrial Carrier (MC) TCDB:2.A.29.2.2 | Orthophosphate [mitochondrion] + Malonate [cytoplasm] ⇌ Orthophosphate [cytoplasm] + Malonate [mitochondrion] | several | - | Slc25a10 | -
Mitochondrial Carrier (MC) TCDB:2.A.29.2.2 | Sulfate [mitochondrion] + Malonate [cytoplasm] ⇌ Sulfate [cytoplasm] + Malonate [mitochondrion] | several | - | Slc25a10 | -
Mitochondrial Carrier (MC) TCDB:2.A.29.2.2 | Sulfite [mitochondrion] + Malonate [cytoplasm] ⇌ Sulfite [cytoplasm] + Malonate [mitochondrion] | several | - | Slc25a10 | -
Fumarate:sulfite antiport, mitochondrial | Sulfite [mitochondrion] + Fumarate [cytoplasm] ⇌ Sulfite [cytoplasm] + Fumarate [mitochondrion] | several | - | Slc25a10 | -
Fumarate:sulfate antiport, mitochondrial | Fumarate [cytoplasm] + Sulfate [mitochondrion] ⇌ Fumarate [mitochondrion] + Sulfate [cytoplasm] | several | - | Slc25a10 | -
Fumarate transport, mitochondrial | Orthophosphate [mitochondrion] + Fumarate [cytoplasm] ⇌ Orthophosphate [cytoplasm] + Fumarate [mitochondrion] | several | - | Slc25a10 | -
Fumarate:thiosulfate antiport, mitochondrial | Fumarate [cytoplasm] + Thiosulfate [mitochondrion] ⇌ Fumarate [mitochondrion] + Thiosulfate [cytoplasm] | several | - | Slc25a10 | -
Succinate fumarate transport  mitochondrial | Succinate [cytoplasm] + Fumarate [mitochondrion] ⇌ Fumarate [cytoplasm] + Succinate [mitochondrion] | several | - | Slc25a10 | -
Mitochondrial Carrier (MC) TCDB:2.A.29.2.2 | Fumarate [cytoplasm] + (S)-Malate [mitochondrion] ⇌ (S)-Malate [cytoplasm] + Fumarate [mitochondrion] | several | - | Slc25a10 | -
Dicarboxylate/tricarboxylate carrier (mal:akg), mitochondrial | 2-Oxoglutarate [mitochondrion] + (S)-Malate [cytoplasm] ⇌ 2-Oxoglutarate [cytoplasm] + (S)-Malate [mitochondrion] | several | - | Slc25a11 or Slc25a10 | -
Mitochondrial Carrier (MC) TCDB:2.A.29.2.2 | 2-Oxoglutarate [cytoplasm] + Succinate [mitochondrion] ⇌ 2-Oxoglutarate [mitochondrion] + Succinate [cytoplasm] | several | - | Slc25a10 | -
Dicarboxylate/tricarboxylate carrier (akg:cit), mitochondrial | 2-Oxoglutarate [cytoplasm] + Citrate [mitochondrion] ⇌ 2-Oxoglutarate [mitochondrion] + Citrate [cytoplasm] | several | - | Slc25a1 | -
Mitochondrial Carrier (MC) TCDB:2.A.29.7.2 | 2-Oxoglutarate [cytoplasm] + Cis-Aconitate [mitochondrion] ⇌ 2-Oxoglutarate [mitochondrion] + Cis-Aconitate [cytoplasm] | several | - | Slc25a1 | -
Mitochondrial Carrier (MC) TCDB:2.A.29.7.2 | Citrate [mitochondrion] + Cis-Aconitate [cytoplasm] ⇌ Citrate [cytoplasm] + Cis-Aconitate [mitochondrion] | several | - | Slc25a1 | -
Mitochondrial Carrier (MC) TCDB:2.A.29.7.2 | Isocitric Acid [mitochondrion] + Cis-Aconitate [cytoplasm] ⇌ Isocitric Acid [cytoplasm] + Cis-Aconitate [mitochondrion] | several | - | Slc25a1 | -
Mitochondrial Carrier (MC) TCDB:2.A.29.7.2 | Succinate [cytoplasm] + Cis-Aconitate [mitochondrion] ⇌ Succinate [mitochondrion] + Cis-Aconitate [cytoplasm] | several | - | Slc25a1 | -
Mitochondrial Carrier (MC) TCDB:2.A.29.7.2 | (S)-Malate [cytoplasm] + Cis-Aconitate [mitochondrion] ⇌ (S)-Malate [mitochondrion] + Cis-Aconitate [cytoplasm] | several | - | Slc25a1 | -
Mitochondrial Carrier (MC) TCDB:2.A.29.7.2 | Oxalate [cytoplasm] + Cis-Aconitate [mitochondrion] ⇌ Cis-Aconitate [cytoplasm] + Oxalate [mitochondrion] | several | - | Slc25a1 | -
Mitochondrial Carrier (MC) TCDB:2.A.29.7.2 | H+ [cytoplasm] + 2-Oxoglutarate [mitochondrion] + Cis-Aconitate [cytoplasm] → H+ [mitochondrion] + 2-Oxoglutarate [cytoplasm] + Cis-Aconitate [mitochondrion] | several | - | Slc25a1 | -
Mitochondrial Carrier (MC) TCDB:2.A.29.7.2 | Phosphoenolpyruvate [cytoplasm] + Cis-Aconitate [mitochondrion] → Phosphoenolpyruvate [mitochondrion] + Cis-Aconitate [cytoplasm] | several | - | Slc25a1 | -
Mitochondrial Carrier (MC) TCDB:2.A.29.7.2 | H+ [cytoplasm] + Succinate [mitochondrion] + Cis-Aconitate [cytoplasm] → H+ [mitochondrion] + Succinate [cytoplasm] + Cis-Aconitate [mitochondrion] | several | - | Slc25a1 | -
Succinate transport  mitochondrial | Orthophosphate [mitochondrion] + Succinate [cytoplasm] ⇌ Orthophosphate [cytoplasm] + Succinate [mitochondrion] | several | - | Slc25a10 | -
Mitochondrial Carrier (MC) TCDB:2.A.29.2.2 | Succinate [cytoplasm] + Sulfate [mitochondrion] ⇌ Sulfate [cytoplasm] + Succinate [mitochondrion] | several | - | Slc25a10 | -
Malate:sulfate antiport, mitochondrial | (S)-Malate [cytoplasm] + Sulfate [mitochondrion] ⇌ (S)-Malate [mitochondrion] + Sulfate [cytoplasm] | several | - | Slc25a10 | -
Citrate transport  mitochondrial | Citrate [cytoplasm] + (S)-Malate [mitochondrion] ⇌ Citrate [mitochondrion] + (S)-Malate [cytoplasm] | several | - | Slc25a1 | -
Citrate transport  mitochondrial | Citrate [cytoplasm] + Phosphoenolpyruvate [mitochondrion] ⇌ Phosphoenolpyruvate [cytoplasm] + Citrate [mitochondrion] | several | - | Slc25a1 | -
Mitochondrial Carrier (MC) TCDB:2.A.29.7.2 | Citrate [cytoplasm] + Succinate [mitochondrion] ⇌ Citrate [mitochondrion] + Succinate [cytoplasm] | several | - | Slc25a1 | -
Citrate transport  mitochondrial | Citrate [cytoplasm] + Isocitric Acid [mitochondrion] ⇌ Citrate [mitochondrion] + Isocitric Acid [cytoplasm] | several | - | Slc25a1 | -
Mitochondrial Carrier (MC) TCDB:2.A.29.7.2 | Citrate [mitochondrion] + Oxalate [cytoplasm] ⇌ Citrate [cytoplasm] + Oxalate [mitochondrion] | several | - | Slc25a1 | -
Mitochondrial Carrier (MC) TCDB:2.A.29.7.2 | H+ [cytoplasm] + 2-Oxoglutarate [mitochondrion] + Citrate [cytoplasm] → H+ [mitochondrion] + 2-Oxoglutarate [cytoplasm] + Citrate [mitochondrion] | several | - | Slc25a1 | -
Mitochondrial Carrier (MC) TCDB:2.A.29.2.7 | 2-Oxoglutarate [cytoplasm] + Orthophosphate [mitochondrion] → Orthophosphate [cytoplasm] + 2-Oxoglutarate [mitochondrion] | several | - | Slc25a10 | -
Mitochondrial Carrier (MC) TCDB:2.A.29.7.2 | H+ [cytoplasm] + 2-Oxoglutarate [mitochondrion] + Isocitric Acid [cytoplasm] → H+ [mitochondrion] + 2-Oxoglutarate [cytoplasm] + Isocitric Acid [mitochondrion] | several | - | Slc25a1 | -
Mitochondrial Carrier (MC) TCDB:2.A.29.2.1 | 2-Oxoglutarate [mitochondrion] + Reduced Glutathione [cytoplasm] ⇌ 2-Oxoglutarate [cytoplasm] + Reduced Glutathione [mitochondrion] | several | - | Slc25a11 | -
Mitochondrial Carrier (MC) TCDB:2.A.29.2.7 | Orthophosphate [mitochondrion] + Reduced Glutathione [cytoplasm] ⇌ Orthophosphate [cytoplasm] + Reduced Glutathione [mitochondrion] | several | - | Slc25a10 | -
Dicarboxylate/tricarboxylate carrier (mal:icit), mitochondrial | Isocitric Acid [mitochondrion] + (S)-Malate [cytoplasm] ⇌ (S)-Malate [mitochondrion] + Isocitric Acid [cytoplasm] | several | - | Slc25a1 | -
Mitochondrial Carrier (MC) TCDB:2.A.29.7.2 | Isocitric Acid [mitochondrion] + Succinate [cytoplasm] ⇌ Isocitric Acid [cytoplasm] + Succinate [mitochondrion] | several | - | Slc25a1 | -
Mitochondrial Carrier (MC) TCDB:2.A.29.7.2 | Isocitric Acid [mitochondrion] + Oxalate [cytoplasm] ⇌ Isocitric Acid [cytoplasm] + Oxalate [mitochondrion] | several | - | Slc25a1 | -
Mitochondrial Carrier (MC) TCDB:2.A.29.7.2 | H+ [cytoplasm] + Isocitric Acid [cytoplasm] + Succinate [mitochondrion] → H+ [mitochondrion] + Isocitric Acid [mitochondrion] + Succinate [cytoplasm] | several | - | Slc25a1 | -
Mitochondrial Carrier (MC) TCDB:2.A.29.7.2 | Phosphoenolpyruvate [cytoplasm] + Isocitric Acid [mitochondrion] → Phosphoenolpyruvate [mitochondrion] + Isocitric Acid [cytoplasm] | several | - | Slc25a1 | -
Mitochondrial Carrier (MC) TCDB:2.A.29.7.2 | H+ [cytoplasm] + (S)-Malate [mitochondrion] + Isocitric Acid [cytoplasm] → H+ [mitochondrion] + Isocitric Acid [mitochondrion] + (S)-Malate [cytoplasm] | several | - | Slc25a1 | -
Malate:sulfite antiport, mitochondrial | Sulfite [mitochondrion] + (S)-Malate [cytoplasm] ⇌ Sulfite [cytoplasm] + (S)-Malate [mitochondrion] | several | - | Slc25a10 | -
Malate transport  mitochondrial | Orthophosphate [mitochondrion] + (S)-Malate [cytoplasm] ⇌ Orthophosphate [cytoplasm] + (S)-Malate [mitochondrion] | several | - | Slc25a10 | -
Malate:thiosulfate antiport, mitochondrial | (S)-Malate [cytoplasm] + Thiosulfate [mitochondrion] ⇌ (S)-Malate [mitochondrion] + Thiosulfate [cytoplasm] | several | - | Slc25a10 | -
Mitochondrial Carrier (MC) TCDB:2.A.29.7.2 | H+ [cytoplasm] + (S)-Malate [mitochondrion] + Cis-Aconitate [cytoplasm] → H+ [mitochondrion] + (S)-Malate [cytoplasm] + Cis-Aconitate [mitochondrion] | several | - | Slc25a1 | -
Dicarboxylate/tricarboxylate carrier (mal:oaa), mitochondrial | Oxaloacetate [cytoplasm] + (S)-Malate [mitochondrion] ⇌ (S)-Malate [cytoplasm] + Oxaloacetate [mitochondrion] | several | - | - | -
HMR 4964 | H+ [cytoplasm] + Citrate [cytoplasm] + (S)-Malate [mitochondrion] → H+ [mitochondrion] + Citrate [mitochondrion] + (S)-Malate [cytoplasm] | several | - | Slc25a1 | -
Mitochondrial Carrier (MC) TCDB:2.A.29.2.2 | Sulfite [mitochondrion] + Succinate [cytoplasm] ⇌ Sulfite [cytoplasm] + Succinate [mitochondrion] | several | - | Slc25a10 | -
Mitochondrial Carrier (MC) TCDB:2.A.29.7.2 | H+ [cytoplasm] + Citrate [cytoplasm] + Succinate [mitochondrion] → H+ [mitochondrion] + Citrate [mitochondrion] + Succinate [cytoplasm] | several | - | Slc25a1 | -
Mitochondrial Carrier (MC) TCDB:2.A.29.7.2 | H+ [cytoplasm] + Isocitric Acid [cytoplasm] + Oxalate [mitochondrion] → H+ [mitochondrion] + Isocitric Acid [mitochondrion] + Oxalate [cytoplasm] | several | - | Slc25a1 | -
Mitochondrial Carrier (MC) TCDB:2.A.29.2.7 | Orthophosphate [mitochondrion] + Oxalate [cytoplasm] ⇌ Orthophosphate [cytoplasm] + Oxalate [mitochondrion] | several | - | Slc25a10 | -
Mitochondrial Carrier (MC) TCDB:2.A.29.7.2 | H+ [cytoplasm] + Citrate [cytoplasm] + Oxalate [mitochondrion] → H+ [mitochondrion] + Citrate [mitochondrion] + Oxalate [cytoplasm] | several | - | Slc25a1 | -
Mitochondrial Carrier (MC) TCDB:2.A.29.7.2 | H+ [cytoplasm] + Cis-Aconitate [cytoplasm] + Oxalate [mitochondrion] → H+ [mitochondrion] + Oxalate [cytoplasm] + Cis-Aconitate [mitochondrion] | several | - | Slc25a1 | -
NH3 mitochondrial transport | Ammonium [cytoplasm] ⇌ Ammonium [mitochondrion] | several | - | - | -
Postulated transport reaction | 3-Phospho-D-Glycerate [mitochondrion] → 3-Phospho-D-Glycerate [cytoplasm] | several | - | - | -
Facilitated diffusion | Dgmp [mitochondrion] → Dgmp [cytoplasm] | several | - | - | -
Facilitated diffusion | Folate [cytoplasm] → Folate [mitochondrion] | several | - | - | -
Facilitated diffusion | Pantetheine [mitochondrion] ⇌ Pantetheine [cytoplasm] | several | - | - | -
Postulated transport reaction | 5Beta-Cholestane-3Alpha,7Alpha,26-Triol [mitochondrion] ⇌ 5Beta-Cholestane-3Alpha,7Alpha,26-Triol [cytoplasm] | several | - | - | -
Facilitated diffusion | Deoxythymidine-5'-Phosphate [cytoplasm] ⇌ Deoxythymidine-5'-Phosphate [mitochondrion] | several | - | - | -
Biosynthesis of Steroids Enzyme Catalyzed | 2 H2O + 4Alpha-Methylzymosterol → 6 H+ + CO2 + Zymosterol | endoplasmic_reticulum | - | - | -
Transport reaction | L-Serine [cytoplasm] → L-Serine [mitochondrion] | several | - | - | -
Major Facilitator(MFS) TCDB:2.A.1.4.7 | Orthophosphate [mitochondrion] + Glycerol 3-Phosphate [cytoplasm] → Orthophosphate [cytoplasm] + Glycerol 3-Phosphate [mitochondrion] | several | - | Slc37a1 | -
Postulated transport reaction | L-2-Aminoadipate [mitochondrion] + L-Allysine [cytoplasm] ⇌ L-2-Aminoadipate [cytoplasm] + L-Allysine [mitochondrion] | several | - | - | -
Transport of dGTP into mitochondria | Deoxyguanosine-5'-Triphosphate [cytoplasm] → Deoxyguanosine-5'-Triphosphate [mitochondrion] | several | - | - | -
Dihydroxyacetone phosphate transport  mitochondrial | Dihydroxyacetone Phosphate [mitochondrion] → Dihydroxyacetone Phosphate [cytoplasm] | several | - | - | -
Nad transport, mitochondrial | NAD+ [cytoplasm] ⇌ NAD+ [mitochondrion] | several | - | - | -
Diphopshate transporter, mitochondrial | Diphosphate [cytoplasm] ⇌ Diphosphate [mitochondrion] | several | - | - | -
Transport of ubiquinol into cytosol | Ubiquinol-10 [mitochondrion] ⇌ Ubiquinol-10 [cytoplasm] | several | - | - | -
Transport of ubiquinone into mitochondria | Ubiquinone-10 [cytoplasm] ⇌ Ubiquinone-10 [mitochondrion] | several | - | - | -
Transport of L-Saccharopinate, Intracellular | L-Saccharopinate [cytoplasm] ⇌ L-Saccharopinate [mitochondrion] | several | - | - | -
Transport of 26-Hydroxycholesterol, Intracellular | 27-Hydroxycholesterol [mitochondrion] ⇌ 27-Hydroxycholesterol [cytoplasm] | several | - | - | -
Glycolate transport, mitochondria | Glycolate [cytoplasm] ⇌ Glycolate [mitochondrion] | several | - | - | -
Transport of Phenylacetylglycine, Mitochondrial | Phenylacetylglycine [mitochondrion] ⇌ Phenylacetylglycine [cytoplasm] | several | - | - | -
Phenylacetaldehyde transport  mitochondrial | Phenylacetaldehyde [cytoplasm] ⇌ Phenylacetaldehyde [mitochondrion] | several | - | - | -
Transport of Phosphatidate, Mitochondrial | Phosphatidate [cytoplasm] ⇌ Phosphatidate [mitochondrion] | several | - | - | -
5,10-Methylenetetrahydrofolate transport from the cytosol to the mitochondria | 5,10-Methylenetetrahydrofolate [cytoplasm] ⇌ 5,10-Methylenetetrahydrofolate [mitochondrion] | several | - | - | -
Transport of Lipoamide, Mitochondrial | H+ [mitochondrion] + Lipoamide [mitochondrion] ⇌ H+ [cytoplasm] + Lipoamide [cytoplasm] | several | - | - | -
Transport of Phosphatidyl Glycerol Phosphate, Mitochondrial | Phosphatidyl Glycerol Phosphate [mitochondrion] ⇌ Phosphatidyl Glycerol Phosphate [cytoplasm] | several | - | - | -
Transport of Phosphatidylglycerol, Endoplasmatic Reticulum | Phosphatidylglycerol [mitochondrion] ⇌ Phosphatidylglycerol [cytoplasm] | several | - | - | -
Formimidoyltransferase cyclodeaminase reversible | 2 H+ + 5-Formiminotetrahydrofolate ⇌ Ammonium + 5,10-Methenyltetrahydrofolate | cytoplasm | 4.3.1.4 | Ftcd | -
2-Methylbutyrylglycine Transport, Mitochondrial | 2-Methylbutyrylglycine [mitochondrion] → 2-Methylbutyrylglycine [cytoplasm] | several | - | - | -
Isovalerylglycine Transport, Mitochondrial | Isovalerylglycine [mitochondrion] → Isovalerylglycine [cytoplasm] | several | - | - | -
Transport of 7Z, 10Z-Hexadecadienoic Acid into Cytosol | H+ [cytoplasm] + 7Z,10Z-Hexadecadienoic Acid [mitochondrion] → H+ [mitochondrion] + 7Z,10Z-Hexadecadienoic Acid [cytoplasm] | several | - | Ucp1 | -
Transport of 7, 10, 13-Hexadecatrienoic Acid into Cytosol | H+ [cytoplasm] + (Z,Z,Z)-7,10,13-Hexadecatrienoic Acid [mitochondrion] → H+ [mitochondrion] + (Z,Z,Z)-7,10,13-Hexadecatrienoic Acid [cytoplasm] | several | - | Ucp1 | -
Transport of Trans-Delta-2-Heptadecanoic Acid, Mitochondrial | H+ [cytoplasm] + Trans-Delta-2-Heptadecanoic Acid [mitochondrion] → H+ [mitochondrion] + Trans-Delta-2-Heptadecanoic Acid [cytoplasm] | several | - | Ucp1 | -
Transport of 5, 8, 11, 14, 17-Eicosapentenoic Acid, Mitochondrial | H+ [cytoplasm] + 5,8,11,14,17-Eicosapentenoic Acid [mitochondrion] → H+ [mitochondrion] + 5,8,11,14,17-Eicosapentenoic Acid [cytoplasm] | several | - | Ucp1 | -
Agmatine transport from cytosol to the mitochondria | Agmatine [cytoplasm] ⇌ Agmatine [mitochondrion] | several | - | - | -
4 Hydroxybenzoate mitochondrial transport | 4-Hydroxybenzoate [cytoplasm] ⇌ 4-Hydroxybenzoate [mitochondrion] | several | - | - | -
Transport of Gd3, Mitochondrial | Gd3 [cytoplasm] → Gd3 [mitochondrion] | several | - | - | -
HMR 0166 | Pentanoyl Coenzyme A [cytoplasm] ⇌ Pentanoyl Coenzyme A [mitochondrion] | several | - | - | -
HMR 0172 | Heptanoyl Coenzyme A [cytoplasm] ⇌ Heptanoyl Coenzyme A [mitochondrion] | several | - | - | -
HMR 0178 | Nonanoyl Coenzyme A [cytoplasm] ⇌ Nonanoyl Coenzyme A [mitochondrion] | several | - | - | -
HMR 0182 | Decanoyl Coenzyme A (N-C10:0 Coenzyme A) [cytoplasm] ⇌ Decanoyl Coenzyme A (N-C10:0 Coenzyme A) [mitochondrion] | several | - | - | -
HMR 0185 | Undecanoyl Coenzyme A [cytoplasm] ⇌ Undecanoyl Coenzyme A [mitochondrion] | several | - | - | -
HMR 0587 | Cardiolipin [cytoplasm] ⇌ Cardiolipin [mitochondrion] | several | - | - | -
HMR 0962 | 5(S)-Hydroperoxyeicosatetraenoic Acid [cytoplasm] ⇌ 5(S)-Hydroperoxyeicosatetraenoic Acid [mitochondrion] | several | - | - | -
HMR 1243 | 20-COOH-10,11-Dihydro-Leukotriene B4 [cytoplasm] ⇌ 20-COOH-10,11-Dihydro-Leukotriene B4 [mitochondrion] | several | - | - | -
HMR 1284 | 10,11-Dihydro-12-Epi-Leukotriene B4 [cytoplasm] ⇌ 10,11-Dihydro-12-Epi-Leukotriene B4 [mitochondrion] | several | - | - | -
Cholate Coenzyme A Ligase | 3Alpha,7Alpha,12Alpha-Trihydroxy-5Beta-Cholestanoate [cytoplasm] ⇌ 3Alpha,7Alpha,12Alpha-Trihydroxy-5Beta-Cholestanoate [mitochondrion] | several | - | Slc27a5 or Slc27a2 | -
7Alpha-Hydroxycholest-4-En-3-One 12Alpha-Hydroxylase | (25R)-3Alpha,7Alpha,12Alpha-Trihydroxy-5Beta-Cholestan-26-Oyl Coenzyme A [cytoplasm] ⇌ (25R)-3Alpha,7Alpha,12Alpha-Trihydroxy-5Beta-Cholestan-26-Oyl Coenzyme A [mitochondrion] | several | - | Cyp8b1 | -
Cholate Coenzyme A Ligase | Cholate [mitochondrion] → Cholate [cytoplasm] | several | - | Slc27a5 or Slc27a2 | -
HMR 1744 | 5Beta-Cholestan-3Alpha,7Alpha,12Alpha,24(S)-Tetrol [cytoplasm] → 5Beta-Cholestan-3Alpha,7Alpha,12Alpha,24(S)-Tetrol [mitochondrion] | several | - | - | -
HMR 1745 | 5Beta-Cholestane-3Alpha,7Alpha,24-Triol [cytoplasm] → 5Beta-Cholestane-3Alpha,7Alpha,24-Triol [mitochondrion] | several | - | - | -
HMR 1752 | TetraHCA [mitochondrion] → TetraHCA [cytoplasm] | several | - | - | -
HMR 1753 | 3,7,24THCA [mitochondrion] → 3,7,24THCA [cytoplasm] | several | - | - | -
HMR 1764 | 27-Hydroxycholesterol [cytoplasm] ⇌ 27-Hydroxycholesterol [mitochondrion] | several | - | - | -
HMR 3864 | H+ [cytoplasm] + L-Glutamate [cytoplasm] + 3-Sulfino-L-Alanine [mitochondrion] → H+ [mitochondrion] + L-Glutamate [mitochondrion] + 3-Sulfino-L-Alanine [cytoplasm] | several | - | Slc25a13 or Slc25a12 | -
Cysteinesulfinate-aspartate mitochondrial shuttle | 3-Sulfino-L-Alanine [mitochondrion] + L-Aspartate [cytoplasm] ⇌ 3-Sulfino-L-Alanine [cytoplasm] + L-Aspartate [mitochondrion] | several | - | Slc25a13 or Slc25a12 | -
Aspartate-glutamate mitochondrial shuttle | H+ [cytoplasm] + L-Glutamate [cytoplasm] + L-Aspartate [mitochondrion] → H+ [mitochondrion] + L-Glutamate [mitochondrion] + L-Aspartate [cytoplasm] | several | - | Slc25a12 or Slc25a13 | -
HMR 4266 | Nicotinamide Ribotide [cytoplasm] ⇌ Nicotinamide Ribotide [mitochondrion] | several | - | - | -
HMR 4756 | Protoporphyrin [cytoplasm] ⇌ Protoporphyrin [mitochondrion] | several | - | Abcb6 | -
Iron  II  uptake  mitochondrial | Iron (Fe2+) [cytoplasm] → Iron (Fe2+) [mitochondrion] | several | - | Slc25a37 or Slc25a28 | -
HMR 6408 | H+ [cytoplasm] + Dihydrolipoamide [cytoplasm] ⇌ H+ [mitochondrion] + Dihydrolipoamide [mitochondrion] | several | - | - | -
HMR 7757 | H+ [cytoplasm] + Succinyl Coenzyme A [cytoplasm] ⇌ H+ [mitochondrion] + Succinyl Coenzyme A [mitochondrion] | several | - | Dbi | -
HMR 7758 | H+ [cytoplasm] + Choloyl Coenzyme A [cytoplasm] ⇌ H+ [mitochondrion] + Choloyl Coenzyme A [mitochondrion] | several | - | Dbi | -
Deoxycytidine facilated transport in mitochondria | Deoxycytidine [cytoplasm] ⇌ Deoxycytidine [mitochondrion] | several | - | Slc29a1 or Slc29a2 | -
HMR 8505 | (S)-Lactaldehyde [cytoplasm] ⇌ (S)-Lactaldehyde [mitochondrion] | several | - | - | -
HMR 8510 | (R)-S-Lactoylglutathionate [cytoplasm] ⇌ (R)-S-Lactoylglutathionate [mitochondrion] | several | - | - | -
Indole 3 acetaldehyde mitochondrial transport via diffusion | Indol-3-Ylacetaldehyde [cytoplasm] ⇌ Indol-3-Ylacetaldehyde [mitochondrion] | several | - | - | -
HMR 8776 | 3-Hydroxypyruvate [cytoplasm] ⇌ 3-Hydroxypyruvate [mitochondrion] | several | - | - | -
HMR 9019 | Cytidine-5'-DIphosphate [cytoplasm] → Cytidine-5'-DIphosphate [mitochondrion] | several | - | - | -
Indole 3 acetate mitochondrial transport via diffusion | Indole-3-Acetate [cytoplasm] ⇌ Indole-3-Acetate [mitochondrion] | several | - | - | -
Htmi | H+ [inner mitochondrial compartment] → H+ [mitochondrion] | several | - | Slc25a14 or Ucp3 or Ucp2 or Ucp1 or Slc25a27 | -
DADP transport via dCDP antiport | Deoxyadenosine Diphosphate [cytoplasm] + Deoxycytidine-5'-Diphosphate [mitochondrion] → Deoxycytidine-5'-Diphosphate [cytoplasm] + Deoxyadenosine Diphosphate [mitochondrion] | several | - | Slc25a19 | -
DUDP transport via dADP antiport | Deoxyadenosine Diphosphate [mitochondrion] + Deoxyuridine-5'-Diphosphate [cytoplasm] → Deoxyadenosine Diphosphate [cytoplasm] + Deoxyuridine-5'-Diphosphate [mitochondrion] | several | - | Slc25a19 | -
DADP transport via dGDP antiport | Deoxyadenosine Diphosphate [cytoplasm] + Deoxyguanosine-5'-Diphosphate [mitochondrion] → Deoxyguanosine-5'-Diphosphate [cytoplasm] + Deoxyadenosine Diphosphate [mitochondrion] | several | - | Slc25a19 | -
DTDP transport via dADP antiport | Deoxyadenosine Diphosphate [mitochondrion] + Deoxythymidine-5'-Diphosphate [cytoplasm] → Deoxyadenosine Diphosphate [cytoplasm] + Deoxythymidine-5'-Diphosphate [mitochondrion] | several | - | Slc25a19 | -
DADP transport via ADP antiport | ADP [mitochondrion] + Deoxyadenosine Diphosphate [cytoplasm] → ADP [cytoplasm] + Deoxyadenosine Diphosphate [mitochondrion] | several | - | Slc25a19 | -
DUTP transport via dADP antiport | Deoxyadenosine Diphosphate [mitochondrion] + Deoxyuridine-5'-Triphosphate [cytoplasm] → Deoxyadenosine Diphosphate [cytoplasm] + Deoxyuridine-5'-Triphosphate [mitochondrion] | several | - | Slc25a19 | -
DADP transport via ATP antiport | ATP [mitochondrion] + Deoxyadenosine Diphosphate [cytoplasm] → ATP [cytoplasm] + Deoxyadenosine Diphosphate [mitochondrion] | several | - | Slc25a19 | -
DTTP transport via dADP antiport | Deoxyadenosine Diphosphate [mitochondrion] + Deoxythymidine-5'-Triphosphate [cytoplasm] → Deoxyadenosine Diphosphate [cytoplasm] + Deoxythymidine-5'-Triphosphate [mitochondrion] | several | - | Slc25a19 | -
DCTP transport via dADP antiport | Deoxycytidine-5'-Triphosphate [cytoplasm] + Deoxyadenosine Diphosphate [mitochondrion] → Deoxyadenosine Diphosphate [cytoplasm] + Deoxycytidine-5'-Triphosphate [mitochondrion] | several | - | Slc25a19 | -
DGTP transport via dADP antiport | Deoxyguanosine-5'-Triphosphate [cytoplasm] + Deoxyadenosine Diphosphate [mitochondrion] → Deoxyadenosine Diphosphate [cytoplasm] + Deoxyguanosine-5'-Triphosphate [mitochondrion] | several | - | Slc25a19 | -
Deoxynucleotide carrier (datp), mitochondrial | Deoxyadenosine Triphosphate [cytoplasm] + Deoxyadenosine Diphosphate [mitochondrion] → Deoxyadenosine Diphosphate [cytoplasm] + Deoxyadenosine Triphosphate [mitochondrion] | several | - | Slc25a19 | -
DUDP transport via dTDP antiport | Deoxythymidine-5'-Diphosphate [mitochondrion] + Deoxyuridine-5'-Diphosphate [cytoplasm] → Deoxythymidine-5'-Diphosphate [cytoplasm] + Deoxyuridine-5'-Diphosphate [mitochondrion] | several | - | Slc25a19 | -
DTDP transport via ATP antiport | ATP [mitochondrion] + Deoxythymidine-5'-Diphosphate [cytoplasm] → ATP [cytoplasm] + Deoxythymidine-5'-Diphosphate [mitochondrion] | several | - | Slc25a19 | -
DUTP transport via dTDP antiport | Deoxythymidine-5'-Diphosphate [mitochondrion] + Deoxyuridine-5'-Triphosphate [cytoplasm] → Deoxythymidine-5'-Diphosphate [cytoplasm] + Deoxyuridine-5'-Triphosphate [mitochondrion] | several | - | Slc25a19 | -
DTDP transport via ADP antiport | ADP [mitochondrion] + Deoxythymidine-5'-Diphosphate [cytoplasm] → ADP [cytoplasm] + Deoxythymidine-5'-Diphosphate [mitochondrion] | several | - | Slc25a19 | -
Deoxynucleotide carrier (dttp), mitochondrial | Deoxythymidine-5'-Diphosphate [mitochondrion] + Deoxythymidine-5'-Triphosphate [cytoplasm] → Deoxythymidine-5'-Triphosphate [mitochondrion] + Deoxythymidine-5'-Diphosphate [cytoplasm] | several | - | Slc25a19 | -
DTDP transport via dGTP antiport | Deoxyguanosine-5'-Diphosphate [mitochondrion] + Deoxythymidine-5'-Diphosphate [cytoplasm] → Deoxyguanosine-5'-Diphosphate [cytoplasm] + Deoxythymidine-5'-Diphosphate [mitochondrion] | several | - | Slc25a19 | -
DGDP transport via ATP antiport | ATP [mitochondrion] + Deoxyguanosine-5'-Diphosphate [cytoplasm] → ATP [cytoplasm] + Deoxyguanosine-5'-Diphosphate [mitochondrion] | several | - | Slc25a19 | -
DUDP transport via dGDP antiport | Deoxyguanosine-5'-Diphosphate [mitochondrion] + Deoxyuridine-5'-Diphosphate [cytoplasm] → Deoxyguanosine-5'-Diphosphate [cytoplasm] + Deoxyuridine-5'-Diphosphate [mitochondrion] | several | - | Slc25a19 | -
Mitochondrial Carrier (MC) TCDB:2.A.29.16.1 | ADP [mitochondrion] + Deoxyguanosine-5'-Diphosphate [cytoplasm] → ADP [cytoplasm] + Deoxyguanosine-5'-Diphosphate [mitochondrion] | several | - | Slc25a19 | -
DCDP transport via dGDP antiport | Deoxycytidine-5'-Diphosphate [cytoplasm] + Deoxyguanosine-5'-Diphosphate [mitochondrion] → Deoxyguanosine-5'-Diphosphate [cytoplasm] + Deoxycytidine-5'-Diphosphate [mitochondrion] | several | - | Slc25a19 | -
DUDP transport via dCDP antiport | Deoxycytidine-5'-Diphosphate [mitochondrion] + Deoxyuridine-5'-Diphosphate [cytoplasm] → Deoxycytidine-5'-Diphosphate [cytoplasm] + Deoxyuridine-5'-Diphosphate [mitochondrion] | several | - | Slc25a19 | -
DCDP transport via ADP antiport | ADP [mitochondrion] + Deoxycytidine-5'-Diphosphate [cytoplasm] → ADP [cytoplasm] + Deoxycytidine-5'-Diphosphate [mitochondrion] | several | - | Slc25a19 | -
DTDP transport via dCDP antiport | Deoxycytidine-5'-Diphosphate [mitochondrion] + Deoxythymidine-5'-Diphosphate [cytoplasm] → Deoxycytidine-5'-Diphosphate [cytoplasm] + Deoxythymidine-5'-Diphosphate [mitochondrion] | several | - | Slc25a19 | -
DCDP transport via ATP antiport | ATP [mitochondrion] + Deoxycytidine-5'-Diphosphate [cytoplasm] → ATP [cytoplasm] + Deoxycytidine-5'-Diphosphate [mitochondrion] | several | - | Slc25a19 | -
DATP transport via dCDP antiport | Deoxyadenosine Triphosphate [cytoplasm] + Deoxycytidine-5'-Diphosphate [mitochondrion] → Deoxycytidine-5'-Diphosphate [cytoplasm] + Deoxyadenosine Triphosphate [mitochondrion] | several | - | Slc25a19 | -
DUTP transport via dCDP antiport | Deoxycytidine-5'-Diphosphate [mitochondrion] + Deoxyuridine-5'-Triphosphate [cytoplasm] → Deoxycytidine-5'-Diphosphate [cytoplasm] + Deoxyuridine-5'-Triphosphate [mitochondrion] | several | - | Slc25a19 | -
DTTP transport via dCDP antiport | Deoxycytidine-5'-Diphosphate [mitochondrion] + Deoxythymidine-5'-Triphosphate [cytoplasm] → Deoxycytidine-5'-Diphosphate [cytoplasm] + Deoxythymidine-5'-Triphosphate [mitochondrion] | several | - | Slc25a19 | -
Deoxynucleotide carrier (dctp), mitochondrial | Deoxycytidine-5'-Triphosphate [cytoplasm] + Deoxycytidine-5'-Diphosphate [mitochondrion] → Deoxycytidine-5'-Diphosphate [cytoplasm] + Deoxycytidine-5'-Triphosphate [mitochondrion] | several | - | Slc25a19 | -
DGTP transport via dCDP antiport | Deoxyguanosine-5'-Triphosphate [cytoplasm] + Deoxycytidine-5'-Diphosphate [mitochondrion] → Deoxycytidine-5'-Diphosphate [cytoplasm] + Deoxyguanosine-5'-Triphosphate [mitochondrion] | several | - | Slc25a19 | -
DATP transport via dTDP antiport | Deoxyadenosine Triphosphate [cytoplasm] + Deoxythymidine-5'-Diphosphate [mitochondrion] → Deoxyadenosine Triphosphate [mitochondrion] + Deoxythymidine-5'-Diphosphate [cytoplasm] | several | - | Slc25a19 | -
DGTP transport via dTDP antiport | Deoxyguanosine-5'-Triphosphate [cytoplasm] + Deoxythymidine-5'-Diphosphate [mitochondrion] → Deoxyguanosine-5'-Triphosphate [mitochondrion] + Deoxythymidine-5'-Diphosphate [cytoplasm] | several | - | Slc25a19 | -
DUTP transport via dUDP antiport | Deoxyuridine-5'-Diphosphate [mitochondrion] + Deoxyuridine-5'-Triphosphate [cytoplasm] → Deoxyuridine-5'-Diphosphate [cytoplasm] + Deoxyuridine-5'-Triphosphate [mitochondrion] | several | - | Slc25a19 | -
DUDP transport via ADP antiport | ADP [mitochondrion] + Deoxyuridine-5'-Diphosphate [cytoplasm] → ADP [cytoplasm] + Deoxyuridine-5'-Diphosphate [mitochondrion] | several | - | Slc25a19 | -
DTTP transport via dUDP antiport | Deoxyuridine-5'-Diphosphate [mitochondrion] + Deoxythymidine-5'-Triphosphate [cytoplasm] → Deoxythymidine-5'-Triphosphate [mitochondrion] + Deoxyuridine-5'-Diphosphate [cytoplasm] | several | - | Slc25a19 | -
DUDP transport via ATP antiport | ATP [mitochondrion] + Deoxyuridine-5'-Diphosphate [cytoplasm] → ATP [cytoplasm] + Deoxyuridine-5'-Diphosphate [mitochondrion] | several | - | Slc25a19 | -
DATP transport via dUDP antiport | Deoxyadenosine Triphosphate [cytoplasm] + Deoxyuridine-5'-Diphosphate [mitochondrion] → Deoxyadenosine Triphosphate [mitochondrion] + Deoxyuridine-5'-Diphosphate [cytoplasm] | several | - | Slc25a19 | -
DCTP transport via dUDP antiport | Deoxycytidine-5'-Triphosphate [cytoplasm] + Deoxyuridine-5'-Diphosphate [mitochondrion] → Deoxycytidine-5'-Triphosphate [mitochondrion] + Deoxyuridine-5'-Diphosphate [cytoplasm] | several | - | Slc25a19 | -
DGTP transport via dUDP antiport | Deoxyguanosine-5'-Triphosphate [cytoplasm] + Deoxyuridine-5'-Diphosphate [mitochondrion] → Deoxyguanosine-5'-Triphosphate [mitochondrion] + Deoxyuridine-5'-Diphosphate [cytoplasm] | several | - | Slc25a19 | -
DUTP transport via dGDP antiport | Deoxyguanosine-5'-Diphosphate [mitochondrion] + Deoxyuridine-5'-Triphosphate [cytoplasm] → Deoxyguanosine-5'-Diphosphate [cytoplasm] + Deoxyuridine-5'-Triphosphate [mitochondrion] | several | - | Slc25a19 | -
DTTP transport via dGDP antiport | Deoxyguanosine-5'-Diphosphate [mitochondrion] + Deoxythymidine-5'-Triphosphate [cytoplasm] → Deoxyguanosine-5'-Diphosphate [cytoplasm] + Deoxythymidine-5'-Triphosphate [mitochondrion] | several | - | Slc25a19 | -
DCTP transport via dGDP antiport | Deoxycytidine-5'-Triphosphate [cytoplasm] + Deoxyguanosine-5'-Diphosphate [mitochondrion] → Deoxyguanosine-5'-Diphosphate [cytoplasm] + Deoxycytidine-5'-Triphosphate [mitochondrion] | several | - | Slc25a19 | -
DGTP transport via dGDP antiport | Deoxyguanosine-5'-Triphosphate [cytoplasm] + Deoxyguanosine-5'-Diphosphate [mitochondrion] → Deoxyguanosine-5'-Diphosphate [cytoplasm] + Deoxyguanosine-5'-Triphosphate [mitochondrion] | several | - | Slc25a19 | -
DATP transport via dGDP antiport | Deoxyadenosine Triphosphate [cytoplasm] + Deoxyguanosine-5'-Diphosphate [mitochondrion] → Deoxyguanosine-5'-Diphosphate [cytoplasm] + Deoxyadenosine Triphosphate [mitochondrion] | several | - | Slc25a19 | -
TCDB:2.A.1.13.5 TCDB:2.A.1.13.1 | H+ [cytoplasm] + 2-Oxobutanoate [cytoplasm] → H+ [mitochondrion] + 2-Oxobutanoate [mitochondrion] | several | - | Slc16a7 or Slc16a1 | -
TCDB:2.A.1.13.5 TCDB:2.A.1.13.1 | H+ [cytoplasm] + 2-Oxobutanoate [mitochondrion] → H+ [mitochondrion] + 2-Oxobutanoate [cytoplasm] | several | - | Slc16a7 or Slc16a1 | -

Subsystem: Transport, mitochondrial